A KEGG organism pathway
Organism: Shewanella halifaxensis (Prokaryotes > Bacteria > other Gammaproteobacteria > Shewanella)
The steps and any description are KEGG's general ones. This genome's genes are matched to them by orthology.

[Reactions]
  2-Hydroxy-2,4-pentadienoate => 4-Hydroxy-2-oxopentanoate. 2-Hydroxy-2,4-pentadienoate + H2O <=> 4-Hydroxy-2-oxopentanoate (R02601, EC 4.2.1.80). Catalysed by 2-oxopent-4-enoate/cis-2-oxohex-4-enoate hydratase: Shal_2090.
  4-Hydroxy-2-oxopentanoate => Pyruvate + Acetaldehyde. Acetaldehyde + Pyruvate <=> 4-Hydroxy-2-oxopentanoate (R00750, EC 4.1.3.39). Catalysed by 4-hydroxy-2-oxovalerate/4-hydroxy-2-oxohexanoate aldolase: Shal_2088.
  Acetaldehyde => Acetyl-CoA. Acetaldehyde + CoA + NAD+ <=> Acetyl-CoA + NADH + H+ (R00228, EC 1.2.1.10). Catalysed by acetaldehyde dehydrogenase / alcohol dehydrogenase: Shal_2250; acetaldehyde/propanal dehydrogenase: Shal_2089.
  2-Hydroxy-cis-hex-2,4-dienoate => 4-Hydroxy-2-oxohexanoic acid. 2-Hydroxy-cis-hex-2,4-dienoate + H2O <=> 4-Hydroxy-2-oxohexanoic acid (R05864, EC 4.2.1.132). Catalysed by 2-oxopent-4-enoate/cis-2-oxohex-4-enoate hydratase: Shal_2090.
  4-Hydroxy-2-oxohexanoic acid => Pyruvate + Propanal. Propanal + Pyruvate <=> 4-Hydroxy-2-oxohexanoic acid (R05298, EC 4.1.3.43). Catalysed by 4-hydroxy-2-oxovalerate/4-hydroxy-2-oxohexanoate aldolase: Shal_2088.
  Propanal => Propanoyl-CoA. Propanal + NAD+ + CoA <=> Propanoyl-CoA + NADH + H+ (R09097, EC 1.2.1.87). Catalysed by acetaldehyde/propanal dehydrogenase: Shal_2089.
  5-Carboxymethyl-2-hydroxymuconate <=> 5-Carboxy-2-oxohept-3-enedioate (R04379, EC 5.3.3.10). Catalysed by 5-carboxymethyl-2-hydroxymuconate isomerase: Shal_1672.
  Phenol => 4-Hydroxybenzoate. 4-Hydroxybenzoate <=> Phenol + CO2 (R01238, EC 4.1.1.61). Catalysed by flavin prenyltransferase: Shal_0744.
  epsilon-Caprolactone => 6-Hydroxyhexanoic acid. epsilon-Caprolactone + H2O <=> 6-Hydroxyhexanoic acid (R03751, EC 3.1.1.83). Catalysed by epsilon-lactone hydrolase: Shal_2863.
  3,4-Dihydroxy-9,10-secoandrosta-1,3,5(10)-triene-9,17-dione => 3-Hydroxy-5,9,17-trioxo-4,5:9,10-disecoandrosta-1(10),2-dien-4-oate. 3,4-Dihydroxy-9,10-secoandrosta-1,3,5(10)-triene-9,17-dione + Oxygen <=> 3-Hydroxy-5,9,17-trioxo-4,5:9,10-disecoandrosta-1(10),2-dien-4-oate (R04597, EC 1.13.11.25). Catalysed by 3,4-dihydroxy-9,10-secoandrosta-1,3,5(10)-triene-9,17-dione 4,5-dioxygenase: Shal_2124.
  3-Hydroxy-5,9,17-trioxo-4,5:9,10-disecoandrosta-1(10),2-dien-4-oate => 3-[(3aS,4S,7aS)-7a-Methyl-1,5-dioxo-octahydro-1H-inden-4-yl]propanoate. 3-Hydroxy-5,9,17-trioxo-4,5:9,10-disecoandrosta-1(10),2-dien-4-oate + H2O <=> 3-[(3aS,4S,7aS)-7a-Methyl-1,5-dioxo-octahydro-1H-inden-4-yl]propanoate + (2Z,4Z)-2-Hydroxyhexa-2,4-dienoate (R09883, EC 3.7.1.17). Catalysed by 4,5:9,10-diseco-3-hydroxy-5,9,17-trioxoandrosta-1(10),2-diene-4-oate hydrolase: Shal_2118.
  (4R,7R)-4-Isopropenyl-7-methyl-2-oxo-oxepanone => (3R)-6-Hydroxy-3-isopropenyl-heptanoate. (4R,7R)-4-Isopropenyl-7-methyl-2-oxo-oxepanone + H2O <=> (3R)-6-Hydroxy-3-isopropenyl-heptanoate (R06390, EC 3.1.1.83). Catalysed by epsilon-lactone hydrolase: Shal_2863.
  1-Hydroxymethylnaphthalene => 1-Naphthaldehyde. 1-Hydroxymethylnaphthalene + NAD+ <=> 1-Naphthaldehyde + NADH + H+ (R06917, EC 1.1.1.1). Catalysed by S-(hydroxymethyl)glutathione dehydrogenase / alcohol dehydrogenase: Shal_3111, Shal_4033; acetaldehyde dehydrogenase / alcohol dehydrogenase: Shal_2250; alcohol dehydrogenase: Shal_0083, Shal_1196, Shal_4036.
  (2-Naphthyl)methanol => 2-Naphthaldehyde. (2-Naphthyl)methanol + NAD+ <=> 2-Naphthaldehyde + NADH + H+ (R06927, EC 1.1.1.1). Catalysed by S-(hydroxymethyl)glutathione dehydrogenase / alcohol dehydrogenase: Shal_3111, Shal_4033; acetaldehyde dehydrogenase / alcohol dehydrogenase: Shal_2250; alcohol dehydrogenase: Shal_0083, Shal_1196, Shal_4036.

The pathway described above: Degradation of aromatic compounds - Shewanella halifaxensis
KEGG pathway shl01220
Class: Pathway map
